Genome-scale model of Yarrowia lipolytica W29 (yhong075-sketch/iyali26_gem): Tryptophan metabolism
Organism: Yarrowia lipolytica
15 reactions and 14 genes.

1. L-tryptophan:oxygen 2,3-oxidoreductase (decyclizing) (R516), EC 1.13.11.52
   oxygen + L-tryptophan => N-formyl-L-kynurenine  (cytoplasm)
   Genes: YALI1_F33861g
   Rhea 24536, 24537; KEGG R00678; MetaNetX MNXR146593

2. N-formyl-L-kynurenine amidohydrolase (R563), EC 3.5.1.9
   H2O + N-formyl-L-kynurenine => formate + L-kynurenine  (cytoplasm)
   Genes: YALI1_E34072g
   Rhea 13009, 13010; KEGG R01959; MetaNetX MNXR153575

3. kynureninase (R498), EC 3.7.1.3
   H2O + L-kynurenine => L-alanine + anthranilate  (cytoplasm)
   Genes: COBRAProtein44
   Rhea 16813, 16814; KEGG R00987; MetaNetX MNXR100946

4. kynurenine aminotransferase (R1374)
   pyruvate + L-kynurenine <=> L-alanine + kynurenic acid + H2O  (cytoplasm)
   Genes: YALI1_E34072g

5. spontaneous kynurenic acid to quinaldic acid (R1375)
   kynurenic acid => quinaldic acid  (cytoplasm)

6. kynurenine 3-monooxygenase (R499), EC 1.14.13.9
   H+_p+1 + NADPH + oxygen + L-kynurenine => H2O + NADP(+)_C21H28N7O17P3 + 3-hydroxy-L-kynurenine  (cytoplasm)
   Genes: COBRAProtein459
   Rhea 20545, 20546; KEGG R01960; MetaNetX MNXR100947

7. 3-hydroxy-L-kynurenine hydrolase (R41), EC 3.7.1.3
   H2O + 3-hydroxy-L-kynurenine => 3-hydroxyanthranilate + L-alanine  (cytoplasm)
   Genes: COBRAProtein44
   Rhea 25143, 25144; KEGG R02668; MetaNetX MNXR100656

8. 3-hydroxyanthranilate 3,4-dioxygenase (R43), EC 1.13.11.6
   oxygen + 3-hydroxyanthranilate => H+_p+1 + 2-amino-3-carboxymuconate-6-semialdehyde  (cytoplasm)
   Genes: COBRAProtein46
   MetaNetX MNXR198091

9. 3-(indol-3-yl)pyruvate carboxy-lyase [(2-indol-3-yl)acetaldehyde-forming] (R2072), EC 4.1.1.43, 4.1.1.74
   H+_p+1 + Indolepyruvate => CO2 + Indole-3-acetaldehyde  (cytoplasm)
   Rhea 18017, 18018; KEGG R01974; MetaNetX MNXR100837

10. Indole-3-acetaldehyde:NAD+ oxidoreductase (R2071), EC 1.2.1.3, 1.2.1.5
   H2O + NAD + Indole-3-acetaldehyde => NADH + indole-3-acetate  (cytoplasm)
   Genes: YALI1_B02194g or YALI1_C04093g or COBRAProtein147 or YALI1_F31215g
   Rhea 30867, 30868; KEGG R02678; MetaNetX MNXR95744

11. tryptophan transaminase (R770), EC 2.6.1.27, 2.6.1.57
   2-oxoglutarate + L-tryptophan => L-glutamate + indole-3-pyruvate + H+_p+1  (cytoplasm)
   Genes: YALI1_E24922g
   Rhea 14093, 14094; KEGG R00684; MetaNetX MNXR146599

12. tryptophanyl-tRNA synthetase (R771), EC 6.1.1.2
   ATP + L-tryptophan + tRNA(Trp) => AMP + diphosphate + Trp-tRNA(Trp)  (cytoplasm)
   Genes: YALI1_B12010g
   MetaNetX MNXR146601

13. tryptophanyl-tRNA synthetase (R772), EC 6.1.1.2
   ATP + L-tryptophan + tRNA(Trp), mitchondrial => AMP + diphosphate + Trp-tRNA(Trp)  (mitochondria)
   Genes: YALI1_C25598g
   MetaNetX MNXR146601

14. L-Tryptophan:2-oxoglutarate aminotransferase (R2073), EC 2.6.1.57
   2-oxoglutarate + L-tryptophan => L-glutamate + Indolepyruvate  (cytoplasm)
   Genes: YALI1_E24922g
   Rhea 14093, 14094; KEGG R00684; MetaNetX MNXR146599

15. Indole-3-acetamide amidohydrolase (R2088), EC 3.5.1.4
   H2O + (Indol-3-yl)acetamide => ammonium + indole-3-acetate  (cytoplasm)
   Genes: YALI1_E41276g or YALI1_F21875g
   Rhea 34371, 34372; KEGG R03096; MetaNetX MNXR154639

Genes: COBRAProtein44, COBRAProtein46, COBRAProtein459, YALI1_F33861g, YALI1_E34072g, YALI1_E24922g, YALI1_B12010g, YALI1_C25598g, YALI1_B02194g, YALI1_C04093g, COBRAProtein147, YALI1_F31215g, YALI1_E41276g, YALI1_F21875g